Glycerophospholipid metabolism - Rhodospirillum rubrum F11
KEGG pathway rrf00564
Organism: Rhodospirillum rubrum F11 (Prokaryotes > Bacteria > Alphaproteobacteria > Rhodospirillum)
Derived from the reference map by orthology, which does not show that the pathway is active here.
Class: Metabolism > Lipid metabolism

Phosphatidylethanolamine (PE) biosynthesis, PA => PS => PE (module M00093, complete in this genome)
1. Phosphatidate => CDP-diacylglycerol. CTP + Phosphatidate <=> Diphosphate + CDP-diacylglycerol (R01799, EC 2.7.7.41). Catalysed by phosphatidate cytidylyltransferase: F11_08210.
2. CDP-diacylglycerol => Phosphatidylserine. CDP-diacylglycerol + L-Serine <=> CMP + Phosphatidylserine (R01800, EC 2.7.8.8). Catalysed by CDP-diacylglycerol---serine O-phosphatidyltransferase: F11_18345.
3. Phosphatidylserine => Phosphatidylethanolamine. Phosphatidylserine <=> Phosphatidylethanolamine + CO2 (R02055, EC 4.1.1.65). Catalysed by phosphatidylserine decarboxylase: F11_18350.

Further reactions
Phosphatidylcholine => Phosphatidate. Phosphatidylcholine + H2O <=> Phosphatidate + Choline (R01310, EC 3.1.4.4). Catalysed by phospholipase D1/2: F11_01010.
sn-Glycero-3-phosphocholine => sn-Glycerol 3-phosphate + Choline. sn-Glycero-3-phosphocholine + H2O <=> Choline + sn-Glycerol 3-phosphate (R01030, EC 3.1.4.46). Catalysed by glycerophosphoryl diester phosphodiesterase: F11_13580, F11_19365.
sn-Glycerol 3-phosphate <=> Glycerone phosphate. sn-Glycerol 3-phosphate + NAD+ <=> Glycerone phosphate + NADH + H+ (R00842, EC 1.1.1.94). Catalysed by glycerol-3-phosphate dehydrogenase (NAD(P)+): gpsA (F11_18280).
1-Acyl-sn-glycerol 3-phosphate => Phosphatidate. Phosphatidate + CoA <=> 1-Acyl-sn-glycerol 3-phosphate + Acyl-CoA (R02241, EC 2.3.1.51). Catalysed by 1-acyl-sn-glycerol-3-phosphate acyltransferase: F11_16685.
sn-Glycerol 3-phosphate <=> Glycerone phosphate. sn-Glycerol 3-phosphate + NADP+ <=> Glycerone phosphate + NADPH + H+ (R00844, EC 1.1.1.94). Catalysed by glycerol-3-phosphate dehydrogenase (NAD(P)+): gpsA.
sn-Glycerol 3-phosphate <=> Glycerone phosphate. sn-Glycerol 3-phosphate + FAD <=> Glycerone phosphate + FADH2 (R00848, EC 1.1.5.3). Catalysed by glycerol-3-phosphate dehydrogenase: F11_07790.
sn-Glycerol 3-phosphate => 1-Acyl-sn-glycerol 3-phosphate. Acyl phosphate + sn-Glycerol 3-phosphate <=> 1-Acyl-sn-glycerol 3-phosphate + Orthophosphate (R12241, EC 2.3.1.275). Catalysed by acyl phosphate:glycerol-3-phosphate acyltransferase: F11_16350.
Phosphatidylethanolamine => Phosphatidate. Phosphatidylethanolamine + H2O <=> Ethanolamine + Phosphatidate (R02051, EC 3.1.4.4). Catalysed by phospholipase D1/2: F11_01010.
Ethanolamine <=> Acetaldehyde. Ethanolamine <=> Acetaldehyde + Ammonia (R00749, EC 4.3.1.7). Catalysed by ethanolamine ammonia-lyase large subunit: F11_05315; ethanolamine ammonia-lyase small subunit: F11_05310.
sn-Glycero-3-phosphoethanolamine => Ethanolamine + sn-Glycerol 3-phosphate. sn-Glycero-3-phosphoethanolamine + H2O <=> Ethanolamine + sn-Glycerol 3-phosphate (R01470, EC 3.1.4.46). Catalysed by glycerophosphoryl diester phosphodiesterase: F11_13580, F11_19365.
CDP-diacylglycerol => Phosphatidylglycerophosphate. CDP-diacylglycerol + sn-Glycerol 3-phosphate <=> CMP + Phosphatidylglycerophosphate (R01801, EC 2.7.8.5). Catalysed by CDP-diacylglycerol---glycerol-3-phosphate 3-phosphatidyltransferase: F11_11430.
Phosphatidylglycerophosphate => Phosphatidylglycerol. Phosphatidylglycerophosphate + H2O <=> Phosphatidylglycerol + Orthophosphate (R02029, EC 3.1.3.27). Catalysed by phosphatidylglycerophosphatase A: F11_09605.
CDP-diacylglycerol + Phosphatidylglycerol => Cardiolipin. Phosphatidylglycerol + CDP-diacylglycerol <=> Cardiolipin + CMP (R02030, EC 2.7.8.41). Catalysed by cardiolipin synthase (CMP-forming): F11_11155.

Modules complete in this genome
Phosphatidylethanolamine (PE) biosynthesis, PA => PS => PE (M00093)
